KBase model GCF_000186345.1: genome-scale metabolic model of Isosphaera pallida ATCC 43644

The model has 1001 reactions, 981 metabolites and 666 genes. Metabolites by compartment: cytosol 928, extracellular space 53.
The model file names no subsystems; reactions are grouped by the subsystem or pathway that their identifiers have in BiGG, VMH, KEGG or MetaCyc, so a group may be only a fragment of its pathway.

Subsystems (reactions, genes):
- Reactions with no subsystem: 200, 198
- Glycerophospholipid metabolism: 78, 10
- Exchange and demand reactions: 56, 0
- Purine metabolism: 43, 28
- Pyrimidine metabolism: 30, 27
- Fatty acid biosynthesis: 29, 23
- Transport: 28, 23
- Arginine and proline metabolism: 22, 16
- Porphyrin and chlorophyll metabolism: 22, 15
- Glycolysis / Gluconeogenesis: 20, 28
- Glycine, serine and threonine metabolism: 20, 28
- Valine, leucine and isoleucine degradation: 18, 11
- Phenylalanine, tyrosine and tryptophan biosynthesis: 18, 18
- Lipopolysaccharide biosynthesis: 18, 11
- Alanine, aspartate and glutamate metabolism: 17, 23
- Transport, Inner Membrane: 17, 10
- Folate biosynthesis: 13, 14
- Pentose phosphate pathway: 13, 13
- Citrate cycle (TCA cycle): 12, 12
- Terpenoid backbone biosynthesis: 12, 8
- Nicotinate and nicotinamide metabolism: 12, 13
- Ubiquinone and other terpenoid-quinone biosynthesis: 12, 6
- Cysteine and methionine metabolism: 11, 10
- Pantothenate and CoA biosynthesis: 11, 10
- Histidine metabolism: 11, 14
- Amino sugar and nucleotide sugar metabolism: 11, 17
- Fatty acid elongation: 11, 3
- Lipopolysaccharide Biosynthesis / Recycling: 10, 0
- Riboflavin metabolism: 9, 5
- Pyruvate metabolism: 9, 8
- Oxidative Phosphorylation: 8, 11
- One carbon pool by folate: 8, 8
- Inorganic Ion Transport and Metabolism: 8, 13
- Valine, leucine and isoleucine biosynthesis: 8, 7
- Glyoxylate and dicarboxylate metabolism: 8, 9
- Streptomycin biosynthesis: 7, 20
- Vitamin B6 metabolism: 7, 6
- Lysine biosynthesis: 7, 3
- Propanoate metabolism: 7, 5
- Thiamine metabolism: 6, 5
- Fructose and mannose metabolism: 5, 7
- Methane metabolism: 5, 7
- Galactose metabolism: 5, 14
- Peptidoglycan biosynthesis: 5, 2
- Cofactor and Prosthetic Group Biosynthesis: 4, 9
- Starch and sucrose metabolism: 4, 6
- beta-Alanine metabolism: 4, 7
- Alternate Carbon Metabolism: 4, 4
- Glutathione metabolism: 3, 8
- Carotenoid biosynthesis: 3, 3
- Pentose and glucuronate interconversions: 3, 3
- Fatty Acid Degradation: 3, 3
- Sulfur metabolism: 3, 1
- Nitrogen metabolism: 3, 1
- Biotin metabolism: 3, 3
- Glycerolipid metabolism: 3, 7
- D-Glutamine and D-glutamate metabolism: 3, 0
- Benzoate degradation: 2, 2
- Transport, Vacuolar: 2, 1
- Inositol phosphate metabolism: 2, 1
- Phenylalanine metabolism: 2, 2
- Phosphonate and phosphinate metabolism: 2, 2
- D-Alanine metabolism: 2, 1
- superpathway of chorismate metabolism: 2, 1
- Lysine degradation: 2, 2
- Citric Acid Cycle: 2, 2
- Lipid A-core biosynthesis (E. coli K-12): 2, 2
- adenosylcobalamin biosynthesis II (aerobic): 2, 1
- Transport, extracellular: 2, 1
- aerobic respiration I (cytochrome c): 2, 3
- long-chain fatty acid activation: 2, 3
- Fatty Acid Metabolism: 2, 0
- Biosynthesis of siderophore group nonribosomal peptides: 1, 1
- superpathway of (Kdo)2-lipid A biosynthesis: 1, 1
- (aminomethyl)phosphonate degradation: 1, 1
- Cysteine Metabolism: 1, 1
- Taurine and hypotaurine metabolism: 1, 1
- Purine and Pyrimidine Biosynthesis: 1, 2
- Cyanoamino acid metabolism: 1, 2
- catechol degradation to beta-ketoadipate: 1, 1
- Teichoic acid biosynthesis: 1, 1
- superpathway of phospholipid biosynthesis I (bacteria): 1, 2
- Peptidoglycan Metabolism: 1, 1
- Transport, periplasmatic: 1, 1
- Lipoic acid metabolism: 1, 2
- superoxide radicals degradation: 1, 1
- choline-O-sulfate degradation: 1, 6
- Polyketide sugar unit biosynthesis: 1, 1
- Oxidoreduction of electron transfer metabolites: 1, 14
- rubber biosynthesis: 1, 1
- heterolactic fermentation: 1, 1
- ATP biosynthesis: 1, 5
- Butanoate metabolism: 1, 3
- superpathway of methylglyoxal degradation: 1, 1
- ophiobolin F biosynthesis: 1, 1
- enterobacterial common antigen biosynthesis: 1, 2
- Quinone Biosynthesis: 1, 1
- Selenocompound metabolism: 1, 1
- Carbon fixation in photosynthetic organisms: 1, 1
- Carbon fixation pathways in prokaryotes: 1, 2
- superpathway of cytosolic glycolysis (plants), pyruvate dehydrogenase and TCA cycle: 1, 3
- Nucleotide Metabolism: 1, 1
- Aminobenzoate degradation: 1, 7
- superpathway of histidine, purine, and pyrimidine biosynthesis: 1, 2
- sedoheptulose bisphosphate bypass: 1, 3
- Tryptophan metabolism: 1, 1
- pentose phosphate pathway (oxidative branch) I: 1, 1
- Fatty acid activation: 1, 3
- Channel-type facilitator: 1, 0
- trehalose biosynthesis I: 1, 0
- Valine, leucine, and isoleucine metabolism: 1, 0
- Threonine and Lysine Metabolism: 1, 0
- L-lysine biosynthesis I: 1, 0

Biomass reaction GramNegativeBiomass auto biomass: 35.5403 H2O + 40.1102 ATP + 0.00309647 NAD + 0.00309647 NADP + 0.00309647 CoA + 0.00309647 FAD + 0.00309647 Pyridoxal phosphate + 0.00309647 S-Adenosyl-L-methionine + 0.219088 L-Glutamate + 0.00309647 Heme + 0.00309647 Mn2+ + 0.50987 Glycine + 0.00309647 Zn2+ + 0.427934 L-Alanine + 0.135407 GTP + 0.285438 L-Lysine + 0.200831 L-Aspartate + 0.00309647 GSH + 0.00309647 Sulfate + 0.246697 L-Arginine + 0.0841036 CTP + 0.219088 L-Glutamine + 0.179456 L-Serine + 0.00309647 TPP + 0.00309647 Cu2+ + 0.127801 L-Methionine + 0.0908319 UTP + 0.00309647 Ca2+ + 0.0472019 L-Tryptophan + 0.154519 L-Phenylalanine + 0.120677 L-Tyrosine + 0.0761465 L-Cysteine + 0.00309647 Tetrahydrofolate + 0.00309647 Cl- + 0.375389 L-Leucine + 0.012014 dATP + 0.00309647 Putrescine + 0.0792636 L-Histidine + 0.184355 L-Proline + 0.200831 L-Asparagine + 0.00309647 Co2+ + 0.352233 L-Valine + 0.211073 L-Threonine + 0.00309647 Calomide + 0.00309647 10-Formyltetrahydrofolate + 0.00309647 K+ + 0.00309647 Riboflavin + 0.0200233 dGTP + 0.00309647 Mg + 0.00309647 Spermidine + 0.241799 L-Isoleucine + 0.00309647 5-Methyltetrahydrofolate + 0.0200233 dCTP + 0.012014 TTP + 0.00309647 Siroheme + 0.0250106 Bactoprenyl diphosphate + 0.00309647 Fe2+ + 0.00309647 fe3 + 0.00309647 ACP + 0.00309647 2-Demethylmenaquinone 8 + 0.0250106 core oligosaccharide lipid A + 0.00309647 Menaquinone 8 + 0.010648 phosphatidylethanolamine dioctadecanoyl + 0.010648 Phosphatidylglycerol dioctadecanoyl + 0.00309647 Ubiquinone-8 + 0.0250106 Peptidoglycan polymer (n subunits) + 0.010648 Diisoheptadecanoylphosphatidylethanolamine + 0.010648 Dianteisoheptadecanoylphosphatidylethanolamine + 0.010648 Diisoheptadecanoylphosphatidylglycerol + 0.010648 Dianteisoheptadecanoylphosphatidylglycerol + 0.010648 Stearoylcardiolipin (B. subtilis) + 0.010648 Isoheptadecanoylcardiolipin (B. subtilis) + 0.010648 Anteisoheptadecanoylcardiolipin (B. subtilis) + Protein biosynthesis + DNA replication + RNA transcription => 40 ADP + 39.9969 Phosphate + 0.484592 PPi + 40 H+ + 0.00309647 Dimethylbenzimidazole + 0.00309647 Cobinamide + Biomass + 0.00309647 apo-ACP + 0.0250106 Peptidoglycan polymer (n-1 subunits)